Protein assembly in Homo sapiens
Subsystem of HepG2model (SysBioChalmers/EnzymeConstrained_humanModels), a genome-scale metabolic model of Homo sapiens. It holds 6 reactions and 1 gene.

1. HMR_5151
   1827 ATP + 13 glycyl-tRNA(gly) + 2436 H2O + 63 L-alanyl-tRNA(ala) + 27 L-arginyl-tRNA(arg) + 17 L-asparaginyl-tRNA(asn) + 36 L-aspartyl-tRNA(asp) + 35 L-cysteinyl-tRNA(cys) + 20 L-glutaminyl-tRNA(gln) + 62 L-glutamyl-tRNA(glu) + 16 L-histidyl-tRNA(his) + 9 L-isoleucyl-tRNA(ile) + 64 L-leucyl-tRNA(leu) + 60 L-lysyl-tRNA(lys) + 7 L-methionyl-tRNA(met) + 35 L-phenylalanyl-tRNA(phe) + 24 L-prolyl-tRNA(pro) + 28 L-seryl-tRNA(ser) + 29 L-threonyl-tRNA(thr) + 2 L-tryptophanyl-tRNA(trp) + 19 L-tyrosyl-tRNA(tyr) + 43 L-valyl-tRNA(val) → 1827 ADP + albumin + 1827 Pi + 63 tRNA(ala) + 27 tRNA(arg) + 17 tRNA(asn) + 36 tRNA(asp) + 35 tRNA(cys) + 20 tRNA(gln) + 62 tRNA(glu) + 13 tRNA(gly) + 16 tRNA(his) + 9 tRNA(ile) + 64 tRNA(leu) + 60 tRNA(lys) + 7 tRNA(met) + 35 tRNA(phe) + 24 tRNA(pro) + 28 tRNA(ser) + 29 tRNA(thr) + 2 tRNA(trp) + 19 tRNA(tyr) + 43 tRNA(val)  (cytosol)

2. HMR_5166, EC 3.4.24.19
   801 ATP + 11 glycyl-tRNA(gly) + 1068 H2O + 23 L-alanyl-tRNA(ala) + 17 L-arginyl-tRNA(arg) + 5 L-asparaginyl-tRNA(asn) + 16 L-aspartyl-tRNA(asp) + 19 L-glutaminyl-tRNA(gln) + 30 L-glutamyl-tRNA(glu) + 6 L-histidyl-tRNA(his) + 41 L-leucyl-tRNA(leu) + 22 L-lysyl-tRNA(lys) + 4 L-methionyl-tRNA(met) + 8 L-phenylalanyl-tRNA(phe) + 10 L-prolyl-tRNA(pro) + 16 L-seryl-tRNA(ser) + 12 L-threonyl-tRNA(thr) + 5 L-tryptophanyl-tRNA(trp) + 7 L-tyrosyl-tRNA(tyr) + 15 L-valyl-tRNA(val) → 801 ADP + apoA1 + 801 Pi + 23 tRNA(ala) + 17 tRNA(arg) + 5 tRNA(asn) + 16 tRNA(asp) + 19 tRNA(gln) + 30 tRNA(glu) + 11 tRNA(gly) + 6 tRNA(his) + 41 tRNA(leu) + 22 tRNA(lys) + 4 tRNA(met) + 8 tRNA(phe) + 10 tRNA(pro) + 16 tRNA(ser) + 12 tRNA(thr) + 5 tRNA(trp) + 7 tRNA(tyr) + 15 tRNA(val)  (cytosol)
   Genes: BMP1

3. HMR_5169
   855 ATP + 21 glycyl-tRNA(gly) + 1140 H2O + 21 L-alanyl-tRNA(ala) + 20 L-arginyl-tRNA(arg) + 11 L-asparaginyl-tRNA(asn) + 10 L-aspartyl-tRNA(asp) + 5 L-cysteinyl-tRNA(cys) + 17 L-glutaminyl-tRNA(gln) + 22 L-glutamyl-tRNA(glu) + 6 L-histidyl-tRNA(his) + 10 L-isoleucyl-tRNA(ile) + 31 L-leucyl-tRNA(leu) + 19 L-lysyl-tRNA(lys) + 12 L-methionyl-tRNA(met) + 6 L-phenylalanyl-tRNA(phe) + 12 L-prolyl-tRNA(pro) + 20 L-seryl-tRNA(ser) + 12 L-threonyl-tRNA(thr) + 5 L-tryptophanyl-tRNA(trp) + 4 L-tyrosyl-tRNA(tyr) + 21 L-valyl-tRNA(val) → 855 ADP + 855 Pi + STAR + 21 tRNA(ala) + 20 tRNA(arg) + 11 tRNA(asn) + 10 tRNA(asp) + 5 tRNA(cys) + 17 tRNA(gln) + 22 tRNA(glu) + 21 tRNA(gly) + 6 tRNA(his) + 10 tRNA(ile) + 31 tRNA(leu) + 19 tRNA(lys) + 12 tRNA(met) + 6 tRNA(phe) + 12 tRNA(pro) + 20 tRNA(ser) + 12 tRNA(thr) + 5 tRNA(trp) + 4 tRNA(tyr) + 21 tRNA(val)  (cytosol)

4. HMR_5170
   579 ATP + 13 glycyl-tRNA(gly) + 772 H2O + 10 L-alanyl-tRNA(ala) + 4 L-arginyl-tRNA(arg) + 3 L-asparaginyl-tRNA(asn) + 9 L-aspartyl-tRNA(asp) + 8 L-cysteinyl-tRNA(cys) + 4 L-glutaminyl-tRNA(gln) + 11 L-glutamyl-tRNA(glu) + 3 L-histidyl-tRNA(his) + 12 L-isoleucyl-tRNA(ile) + 28 L-leucyl-tRNA(leu) + 11 L-lysyl-tRNA(lys) + 4 L-methionyl-tRNA(met) + 5 L-phenylalanyl-tRNA(phe) + 19 L-prolyl-tRNA(pro) + 20 L-seryl-tRNA(ser) + 10 L-threonyl-tRNA(thr) + 3 L-tryptophanyl-tRNA(trp) + 4 L-tyrosyl-tRNA(tyr) + 12 L-valyl-tRNA(val) → 579 ADP + GM2A + 579 Pi + 10 tRNA(ala) + 4 tRNA(arg) + 3 tRNA(asn) + 9 tRNA(asp) + 8 tRNA(cys) + 4 tRNA(gln) + 11 tRNA(glu) + 13 tRNA(gly) + 3 tRNA(his) + 12 tRNA(ile) + 28 tRNA(leu) + 11 tRNA(lys) + 4 tRNA(met) + 5 tRNA(phe) + 19 tRNA(pro) + 20 tRNA(ser) + 10 tRNA(thr) + 3 tRNA(trp) + 4 tRNA(tyr) + 12 tRNA(val)  (cytosol)

5. HMR_5171
   975 ATP + 28 glycyl-tRNA(gly) + 1300 H2O + 38 L-alanyl-tRNA(ala) + 23 L-arginyl-tRNA(arg) + 5 L-asparaginyl-tRNA(asn) + 14 L-aspartyl-tRNA(asp) + 6 L-cysteinyl-tRNA(cys) + 7 L-glutaminyl-tRNA(gln) + 15 L-glutamyl-tRNA(glu) + 10 L-histidyl-tRNA(his) + 6 L-isoleucyl-tRNA(ile) + 37 L-leucyl-tRNA(leu) + 14 L-lysyl-tRNA(lys) + 14 L-methionyl-tRNA(met) + 10 L-phenylalanyl-tRNA(phe) + 26 L-prolyl-tRNA(pro) + 25 L-seryl-tRNA(ser) + 10 L-threonyl-tRNA(thr) + 3 L-tryptophanyl-tRNA(trp) + 14 L-tyrosyl-tRNA(tyr) + 20 L-valyl-tRNA(val) → 975 ADP + apocytochrome-C + 975 Pi + 38 tRNA(ala) + 23 tRNA(arg) + 5 tRNA(asn) + 14 tRNA(asp) + 6 tRNA(cys) + 7 tRNA(gln) + 15 tRNA(glu) + 28 tRNA(gly) + 10 tRNA(his) + 6 tRNA(ile) + 37 tRNA(leu) + 14 tRNA(lys) + 14 tRNA(met) + 10 tRNA(phe) + 26 tRNA(pro) + 25 tRNA(ser) + 10 tRNA(thr) + 3 tRNA(trp) + 14 tRNA(tyr) + 20 tRNA(val)  (cytosol)

6. HMR_5172
   1050 ATP + 18 glycyl-tRNA(gly) + 1400 H2O + 22 L-alanyl-tRNA(ala) + 12 L-arginyl-tRNA(arg) + 12 L-asparaginyl-tRNA(asn) + 26 L-aspartyl-tRNA(asp) + 6 L-cysteinyl-tRNA(cys) + 14 L-glutaminyl-tRNA(gln) + 15 L-glutamyl-tRNA(glu) + 9 L-histidyl-tRNA(his) + 12 L-isoleucyl-tRNA(ile) + 39 L-leucyl-tRNA(leu) + 18 L-lysyl-tRNA(lys) + 8 L-methionyl-tRNA(met) + 20 L-phenylalanyl-tRNA(phe) + 15 L-prolyl-tRNA(pro) + 31 L-seryl-tRNA(ser) + 25 L-threonyl-tRNA(thr) + 7 L-tryptophanyl-tRNA(trp) + 13 L-tyrosyl-tRNA(tyr) + 28 L-valyl-tRNA(val) → 1050 ADP + glycogenin + 1050 Pi + 22 tRNA(ala) + 12 tRNA(arg) + 12 tRNA(asn) + 26 tRNA(asp) + 6 tRNA(cys) + 14 tRNA(gln) + 15 tRNA(glu) + 18 tRNA(gly) + 9 tRNA(his) + 12 tRNA(ile) + 39 tRNA(leu) + 18 tRNA(lys) + 8 tRNA(met) + 20 tRNA(phe) + 15 tRNA(pro) + 31 tRNA(ser) + 25 tRNA(thr) + 7 tRNA(trp) + 13 tRNA(tyr) + 28 tRNA(val)  (cytosol)